Biosynthesis of ansamycins in Eubacterium limosum (strain KIST612)
Subsystem of Path2Models BMID000000140400, a genome-scale metabolic model of Eubacterium limosum (strain KIST612). It holds 1 reaction and 3 genes.
The model assigns no subsystems; reactions are grouped by the KEGG pathway of their KEGG reaction, so a group may be only a fragment of its pathway. Arrows are two-way because the pipeline did not curate directions.

1. sedoheptulose-7-phosphate:D-glyceraldehyde-3-phosphate glycolaldehydetransferase (MNXR60191_i), EC 2.2.1.-, 2.2.1.1
   sedoheptulose 7-phosphate(2-) + 1-deoxy-1-imino-D-erythrose 4-phosphate ⇌ 3-amino-3-deoxy-D-fructose 6-phosphate + D-ribose 5-phosphate  (intracellular)
   Genes: ELI_3932 or ELI_4107 or ELI_4108